Aliivibrio_salmonicida_A_A25_bc69_testmultiplegenomes (TheMEMOLab/SalmonMicrobialGenomeAtlas_SMGA): Galactose metabolism
Organism: Aliivibrio salmonicida
5 reactions and 5 genes.

- ATP + D-Galactose → ADP + D-galactopyranose 1-phosphate + H+ in the cytosol. Galactokinase, encoded by Aliivibrio_salmonicida_A_A25_bc69__testmultiplegenomes.RAST.CDS.4236.
- D-galactopyranose 1-phosphate + H+ + UTP ⇌ Diphosphate + UDP-D-galactose(2-) in the cytosol. Galactose-1-Phosphate Uridylyltransferase (EC 2.7.7.10, 2.7.7.64), encoded by Aliivibrio_salmonicida_A_A25_bc69__testmultiplegenomes.RAST.CDS.4235.
- UDPglucose ⇌ UDP-D-galactose(2-) in the cytosol. UDPglucose 4-Epimerase (EC 5.1.3.2), encoded by Aliivibrio_salmonicida_A_A25_bc69__testmultiplegenomes.RAST.CDS.169 or Aliivibrio_salmonicida_A_A25_bc69__testmultiplegenomes.RAST.CDS.4234.
- D-galactopyranose 1-phosphate + UDPglucose ⇌ D-Glucose 1-phosphate + UDP-D-galactose(2-) in the cytosol. UDPglucose-Hexose-1-Phosphate Uridylyltransferase (EC 2.7.7.12), encoded by Aliivibrio_salmonicida_A_A25_bc69__testmultiplegenomes.RAST.CDS.4235.
- D-Glucose 1-phosphate + H+ + UTP ⇌ Diphosphate + UDPglucose in the cytosol. UTP-Glucose-1-Phosphate Uridylyltransferase, encoded by Aliivibrio_salmonicida_A_A25_bc69__testmultiplegenomes.RAST.CDS.324.

Genes: Aliivibrio_salmonicida_A_A25_bc69__testmultiplegenomes.RAST.CDS.4236, Aliivibrio_salmonicida_A_A25_bc69__testmultiplegenomes.RAST.CDS.4235, Aliivibrio_salmonicida_A_A25_bc69__testmultiplegenomes.RAST.CDS.324, Aliivibrio_salmonicida_A_A25_bc69__testmultiplegenomes.RAST.CDS.169, Aliivibrio_salmonicida_A_A25_bc69__testmultiplegenomes.RAST.CDS.4234